One subsystem of AGORA2 Campylobacter coli 2698, a genome-scale metabolic model of Campylobacter coli 2698, version 2.01: 4 reactions and 4 genes.

reaction | equation | compartment | EC | gene rule | PMID
1-beta-Aspartyl-N-acetyl-D-glucosaminylamine L-asparaginohydrolase | N4-(Acetyl-Beta-D-Glucosaminyl)Asparagine + H2O <=> N-acetyl-D-glucosamine + L-asparagine | cytosol | - | WP_002799243.1 | -
CMP-N-acetylneuraminate:alpha-N-acetylneuraminyl-2,3-beta-D-galactoside alpha-2,8-N-acetylneuraminyltransferase | CMP-N-acetyl-beta-neuraminate(2-) + alpha-N-acetylneuraminosyl-(2->3)-beta-D-galactosyl-(1->4)-beta-D-glucosylceramide(1-) <=> CMP + GD3 + H+ | cytosol | - | CCO117_RS07860 | -
CMP-N-acetylneuraminate:alpha-N-acetylneuraminyl-2,3-beta-D-galactoside alpha-2,8-N-acetylneuraminyltransferase | alpha-N-Acetylneuraminyl-2,3-beta-D-galactosyl-R + CMP-N-acetyl-beta-neuraminate(2-) <=> alpha-N-Acetylneuraminyl-2,8-alpha-N-acetylneuraminyl-2,3-beta-D- galactosyl-R + CMP + H+ | cytosol | - | CCO117_RS07860 | -
UDP-alpha-D-galactose:D-galactosyl-(1->4)-beta-D-glucosyl-R 3-beta-galactosyltransferase | D-Galactosyl-1,4-beta-D-glucosyl-R + UDP-D-galactose(2-) <=> D-Galactosyl-1,3-beta-D-galactosyl-1,4-beta-D-glucosyl-R + H+ + UDP | cytosol | - | CCO117_RS07375 or WP_002778080.1 | -

Subsystem: N-glycan degradation